A KEGG organism pathway
Organism: Pukyongiella litopenaei (Prokaryotes > Bacteria > Alphaproteobacteria > Pukyongiella) (part 1 of 2)
The steps and any description are KEGG's general ones. This genome's genes are matched to them by orthology.

## Reaction sequence 1
1. Pyruvate <=> (S)-2-Acetolactate. (S)-2-Acetolactate + CO2 <=> 2 Pyruvate (R00226, EC 2.2.1.6). Catalysed by acetolactate synthase I/II/III large subunit: C6Y53_04885, C6Y53_09505, C6Y53_13475, C6Y53_16205; acetolactate synthase I/III small subunit: ilvN (C6Y53_16200).
2. (S)-2-Acetolactate <=> 3-Hydroxy-3-methyl-2-oxobutanoic acid (R05071, EC 1.1.1.86). Catalysed by ketol-acid reductoisomerase: ilvC (C6Y53_04915), ilvC (C6Y53_15725).
3. 3-Hydroxy-3-methyl-2-oxobutanoic acid <=> (R)-2,3-Dihydroxy-3-methylbutanoate. (R)-2,3-Dihydroxy-3-methylbutanoate + NADP+ <=> 3-Hydroxy-3-methyl-2-oxobutanoic acid + NADPH + H+ (R04440, EC 1.1.1.86). Catalysed by ketol-acid reductoisomerase: ilvC.
  Alternative to steps 2-3: (S)-2-Acetolactate => (R)-2,3-Dihydroxy-3-methylbutanoate. (R)-2,3-Dihydroxy-3-methylbutanoate + NADP+ <=> (S)-2-Acetolactate + NADPH + H+ (R04439, EC 1.1.1.86). Catalysed by ketol-acid reductoisomerase: ilvC.
4. (R)-2,3-Dihydroxy-3-methylbutanoate <=> 3-Methyl-2-oxobutanoic acid. (R)-2,3-Dihydroxy-3-methylbutanoate <=> 3-Methyl-2-oxobutanoic acid + H2O (R04441, EC 4.2.1.9). Catalysed by dihydroxy-acid dehydratase: ilvD (C6Y53_05765), ilvD (C6Y53_12645).
5. 3-Methyl-2-oxobutanoic acid <=> L-Valine. L-Valine + 2-Oxoglutarate <=> 3-Methyl-2-oxobutanoic acid + L-Glutamate (R01214, EC 2.6.1.42). Catalysed by branched-chain amino acid aminotransferase: C6Y53_05275, C6Y53_11895, C6Y53_14675.
6. New starting compound: 2-Oxobutanoate <=> (S)-2-Aceto-2-hydroxybutanoate. Pyruvate + 2-Oxobutanoate <=> (S)-2-Aceto-2-hydroxybutanoate + CO2 (R08648, EC 2.2.1.6). Catalysed by acetolactate synthase I/II/III large subunit: C6Y53_04885, C6Y53_09505, C6Y53_13475, C6Y53_16205; acetolactate synthase I/III small subunit: ilvN.
7. (S)-2-Aceto-2-hydroxybutanoate <=> (R)-3-Hydroxy-3-methyl-2-oxopentanoate (R05069, EC 1.1.1.86). Catalysed by ketol-acid reductoisomerase: ilvC.
8. (R)-3-Hydroxy-3-methyl-2-oxopentanoate <=> (R)-2,3-Dihydroxy-3-methylpentanoate. (R)-2,3-Dihydroxy-3-methylpentanoate + NADP+ <=> (R)-3-Hydroxy-3-methyl-2-oxopentanoate + NADPH + H+ (R05068, EC 1.1.1.86). Catalysed by ketol-acid reductoisomerase: ilvC.
9. (R)-2,3-Dihydroxy-3-methylpentanoate <=> (S)-3-Methyl-2-oxopentanoic acid. (R)-2,3-Dihydroxy-3-methylpentanoate <=> (S)-3-Methyl-2-oxopentanoic acid + H2O (R05070, EC 4.2.1.9). Catalysed by dihydroxy-acid dehydratase: ilvD.
10. (S)-3-Methyl-2-oxopentanoic acid <=> L-Isoleucine. L-Isoleucine + 2-Oxoglutarate <=> (S)-3-Methyl-2-oxopentanoic acid + L-Glutamate (R02199, EC 2.6.1.42). Catalysed by branched-chain amino acid aminotransferase: C6Y53_05275, C6Y53_11895, C6Y53_14675.

## Reaction sequence 2
1. D-Glyceraldehyde 3-phosphate + Pyruvate <=> 1-Deoxy-D-xylulose 5-phosphate. Pyruvate + D-Glyceraldehyde 3-phosphate <=> 1-Deoxy-D-xylulose 5-phosphate + CO2 (R05636, EC 2.2.1.7). Catalysed by 1-deoxy-D-xylulose-5-phosphate synthase: dxs (C6Y53_14705).
2. 1-Deoxy-D-xylulose 5-phosphate <=> 2-C-Methyl-D-erythritol 4-phosphate. 2-C-Methyl-D-erythritol 4-phosphate + NADP+ <=> 1-Deoxy-D-xylulose 5-phosphate + NADPH + H+ (R05688, EC 1.1.1.267). Catalysed by 1-deoxy-D-xylulose-5-phosphate reductoisomerase: C6Y53_16630.
3. 2-C-Methyl-D-erythritol 4-phosphate <=> 4-(Cytidine 5'-diphospho)-2-C-methyl-D-erythritol. 2-C-Methyl-D-erythritol 4-phosphate + CTP <=> 4-(Cytidine 5'-diphospho)-2-C-methyl-D-erythritol + Diphosphate (R05633, EC 2.7.7.60). Catalysed by 2-C-methyl-D-erythritol 4-phosphate cytidylyltransferase / 2-C-methyl-D-erythritol 2,4-cyclodiphosphate synthase: C6Y53_18260.
4. 4-(Cytidine 5'-diphospho)-2-C-methyl-D-erythritol <=> 2-Phospho-4-(cytidine 5'-diphospho)-2-C-methyl-D-erythritol. 4-(Cytidine 5'-diphospho)-2-C-methyl-D-erythritol + ATP <=> 2-Phospho-4-(cytidine 5'-diphospho)-2-C-methyl-D-erythritol + ADP (R05634, EC 2.7.1.148). Catalysed by 4-diphosphocytidyl-2-C-methyl-D-erythritol kinase: C6Y53_11770.
5. 2-Phospho-4-(cytidine 5'-diphospho)-2-C-methyl-D-erythritol <=> 2-C-Methyl-D-erythritol 2,4-cyclodiphosphate. 2-Phospho-4-(cytidine 5'-diphospho)-2-C-methyl-D-erythritol <=> 2-C-Methyl-D-erythritol 2,4-cyclodiphosphate + CMP (R05637, EC 4.6.1.12). Catalysed by 2-C-methyl-D-erythritol 4-phosphate cytidylyltransferase / 2-C-methyl-D-erythritol 2,4-cyclodiphosphate synthase: C6Y53_18260.
6. 2-C-Methyl-D-erythritol 2,4-cyclodiphosphate <=> 1-Hydroxy-2-methyl-2-butenyl 4-diphosphate. 2-C-Methyl-D-erythritol 2,4-cyclodiphosphate + 2 Reduced ferredoxin <=> 1-Hydroxy-2-methyl-2-butenyl 4-diphosphate + H2O + 2 Oxidized ferredoxin (R08689, EC 1.17.7.1). Catalysed by (E)-4-hydroxy-3-methylbut-2-enyl-diphosphate synthase: ispG (C6Y53_16160). Alternatively: 1-Hydroxy-2-methyl-2-butenyl 4-diphosphate + H2O + Oxidized flavodoxin <=> 2-C-Methyl-D-erythritol 2,4-cyclodiphosphate + Reduced flavodoxin (R10859, EC 1.17.7.3). Catalysed by (E)-4-hydroxy-3-methylbut-2-enyl-diphosphate synthase: ispG.
7. 1-Hydroxy-2-methyl-2-butenyl 4-diphosphate <=> Isopentenyl diphosphate. 1-Hydroxy-2-methyl-2-butenyl 4-diphosphate + 2 Reduced ferredoxin + 2 H+ <=> Isopentenyl diphosphate + 2 Oxidized ferredoxin + H2O (R05884, EC 1.17.7.4). Catalysed by 4-hydroxy-3-methylbut-2-en-1-yl diphosphate reductase: ispH (C6Y53_12310).
8. Isopentenyl diphosphate <=> Dimethylallyl diphosphate (R01123, EC 5.3.3.2). Catalysed by isopentenyl-diphosphate Delta-isomerase: C6Y53_15325.

## Reaction sequence 3
1. Phosphoenolpyruvate + D-Erythrose 4-phosphate <=> 2-Dehydro-3-deoxy-D-arabino-heptonate 7-phosphate. Phosphoenolpyruvate + D-Erythrose 4-phosphate + H2O <=> 2-Dehydro-3-deoxy-D-arabino-heptonate 7-phosphate + Orthophosphate (R01826, EC 2.5.1.54). Catalysed by 3-deoxy-7-phosphoheptulonate synthase: C6Y53_01105.
2. 2-Dehydro-3-deoxy-D-arabino-heptonate 7-phosphate <=> 3-Dehydroquinate. 2-Dehydro-3-deoxy-D-arabino-heptonate 7-phosphate <=> 3-Dehydroquinate + Orthophosphate (R03083, EC 4.2.3.4). Catalysed by 3-dehydroquinate synthase: C6Y53_16565.
3. 3-Dehydroquinate <=> 3-Dehydroshikimate. 3-Dehydroquinate <=> 3-Dehydroshikimate + H2O (R03084, EC 4.2.1.10). Catalysed by 3-dehydroquinate dehydratase II: aroQ (C6Y53_18460).
4. 3-Dehydroshikimate <=> Shikimate. Shikimate + NADP+ <=> 3-Dehydroshikimate + NADPH + H+ (R02413, EC 1.1.1.25). Catalysed by shikimate dehydrogenase: C6Y53_09100.
5. Shikimate <=> Shikimate 3-phosphate. ATP + Shikimate <=> ADP + Shikimate 3-phosphate (R02412, EC 2.7.1.71). Catalysed by shikimate kinase: C6Y53_16560.
6. Shikimate 3-phosphate <=> 5-O-(1-Carboxyvinyl)-3-phosphoshikimate. Phosphoenolpyruvate + Shikimate 3-phosphate <=> Orthophosphate + 5-O-(1-Carboxyvinyl)-3-phosphoshikimate (R03460, EC 2.5.1.19). Catalysed by 3-phosphoshikimate 1-carboxyvinyltransferase: aroA (C6Y53_10865).
7. 5-O-(1-Carboxyvinyl)-3-phosphoshikimate <=> Chorismate. 5-O-(1-Carboxyvinyl)-3-phosphoshikimate <=> Chorismate + Orthophosphate (R01714, EC 4.2.3.5). Catalysed by chorismate synthase: aroC (C6Y53_11705).

## Reaction sequence 4
1. Chorismate <=> Anthranilate. Chorismate + Ammonia <=> Anthranilate + Pyruvate + H2O (R00985, EC 4.1.3.27). Catalysed by anthranilate synthase: C6Y53_15975. Alternatively: Chorismate + L-Glutamine <=> Anthranilate + Pyruvate + L-Glutamate (R00986, EC 4.1.3.27). Catalysed by anthranilate synthase: C6Y53_15975.
2. Anthranilate <=> N-(5-Phospho-D-ribosyl)anthranilate. N-(5-Phospho-D-ribosyl)anthranilate + Diphosphate <=> Anthranilate + 5-Phospho-alpha-D-ribose 1-diphosphate (R01073, EC 2.4.2.18). Catalysed by anthranilate phosphoribosyltransferase: trpD (C6Y53_17110).
3. N-(5-Phospho-D-ribosyl)anthranilate <=> 1-(2-Carboxyphenylamino)-1-deoxy-D-ribulose 5-phosphate (R03509, EC 5.3.1.24). Catalysed by phosphoribosylanthranilate isomerase: C6Y53_01795.
4. 1-(2-Carboxyphenylamino)-1-deoxy-D-ribulose 5-phosphate <=> Indoleglycerol phosphate. 1-(2-Carboxyphenylamino)-1-deoxy-D-ribulose 5-phosphate <=> Indoleglycerol phosphate + CO2 + H2O (R03508, EC 4.1.1.48). Catalysed by indole-3-glycerol phosphate synthase: trpC (C6Y53_19840).
5. Indoleglycerol phosphate <=> L-Tryptophan. L-Serine + Indoleglycerol phosphate <=> L-Tryptophan + D-Glyceraldehyde 3-phosphate + H2O (R02722, EC 4.2.1.20). Catalysed by tryptophan synthase alpha chain: C6Y53_15440; tryptophan synthase beta chain: trpB (C6Y53_01790).

## Reaction sequence 5
1. 3-Methyl-2-oxobutanoic acid + Acetyl-CoA <=> alpha-Isopropylmalate. alpha-Isopropylmalate + CoA <=> Acetyl-CoA + 3-Methyl-2-oxobutanoic acid + H2O (R01213, EC 2.3.3.13). Catalysed by 2-isopropylmalate synthase: C6Y53_04715, C6Y53_07860.
2. alpha-Isopropylmalate <=> (2R,3S)-3-Isopropylmalate. alpha-Isopropylmalate <=> 2-Isopropylmaleate + H2O (R03968, EC 4.2.1.33). Catalysed by 3-isopropylmalate/(R)-2-methylmalate dehydratase large subunit: leuC (C6Y53_09045); 3-isopropylmalate/(R)-2-methylmalate dehydratase small subunit: leuD (C6Y53_09055). Then: (2R,3S)-3-Isopropylmalate <=> 2-Isopropylmaleate + H2O (R04001, EC 4.2.1.33). Catalysed by 3-isopropylmalate/(R)-2-methylmalate dehydratase large subunit: leuC; 3-isopropylmalate/(R)-2-methylmalate dehydratase small subunit: leuD.
3. (2R,3S)-3-Isopropylmalate => 4-Methyl-2-oxopentanoate. (2R,3S)-3-Isopropylmalate + NAD+ <=> (2S)-2-Isopropyl-3-oxosuccinate + NADH + H+ (R04426, EC 1.1.1.85). Catalysed by 3-isopropylmalate dehydrogenase: leuB (C6Y53_09065). Then: 4-Methyl-2-oxopentanoate + CO2 <=> (2S)-2-Isopropyl-3-oxosuccinate (R01652). Non-enzymatic.

## Reaction sequence 6
1. L-Serine <=> O-Acetyl-L-serine. L-Serine + Acetyl-CoA <=> O-Acetyl-L-serine + CoA (R00586, EC 2.3.1.30). Catalysed by serine O-acetyltransferase: cysE (C6Y53_04830).
2. O-Acetyl-L-serine + Hydrogen sulfide <=> L-Cysteine. O-Acetyl-L-serine + Hydrogen sulfide <=> L-Cysteine + Acetate (R00897, EC 2.5.1.47). Catalysed by cysteine synthase: C6Y53_07685, C6Y53_11075.

## Reaction sequence 7 (genes listed for only part of it)
1. Dimethylallyl diphosphate + Isopentenyl diphosphate <=> Geranyl diphosphate. Dimethylallyl diphosphate + Isopentenyl diphosphate <=> Diphosphate + Geranyl diphosphate (R01658, EC 2.5.1.1). Catalysed by farnesyl diphosphate synthase: C6Y53_14700.
2. Geranyl diphosphate + Isopentenyl diphosphate <=> trans,trans-Farnesyl diphosphate. Geranyl diphosphate + Isopentenyl diphosphate <=> Diphosphate + trans,trans-Farnesyl diphosphate (R02003, EC 2.5.1.10). Catalysed by farnesyl diphosphate synthase: C6Y53_14700.
3. trans,trans-Farnesyl diphosphate + Isopentenyl diphosphate <=> Geranylgeranyl diphosphate. Reaction R02061. No gene is listed for this step.

## Reaction sequence 8 (genes listed for only part of it)
1. 5-Phospho-alpha-D-ribose 1-diphosphate <=> 1-(5-Phospho-D-ribosyl)-ATP. 1-(5-Phospho-D-ribosyl)-ATP + Diphosphate <=> ATP + 5-Phospho-alpha-D-ribose 1-diphosphate (R01071, EC 2.4.2.17). Catalysed by ATP phosphoribosyltransferase: C6Y53_03745; ATP phosphoribosyltransferase regulatory subunit: C6Y53_03750.
2. 1-(5-Phospho-D-ribosyl)-ATP <=> Phosphoribosyl-AMP. 1-(5-Phospho-D-ribosyl)-ATP + H2O <=> Phosphoribosyl-AMP + Diphosphate (R04035, EC 3.6.1.31). Catalysed by phosphoribosyl-ATP pyrophosphohydrolase: C6Y53_06280.
3. Phosphoribosyl-AMP <=> 5-(5-Phospho-D-ribosylaminoformimino)-1-(5-phosphoribosyl)-imidazole-4-carboxamide. Phosphoribosyl-AMP + H2O <=> 5-(5-Phospho-D-ribosylaminoformimino)-1-(5-phosphoribosyl)-imidazole-4-carboxamide (R04037, EC 3.5.4.19). Catalysed by phosphoribosyl-AMP cyclohydrolase: hisI (C6Y53_16700).
4. 5-(5-Phospho-D-ribosylaminoformimino)-1-(5-phosphoribosyl)-imidazole-4-carboxamide <=> N-(5'-Phospho-D-1'-ribulosylformimino)-5-amino-1-(5''-phospho-D-ribosyl)-4-imidazolecarboxamide (R04640, EC 5.3.1.16). Catalysed by phosphoribosylformimino-5-aminoimidazole carboxamide ribotide isomerase: hisA (C6Y53_06265), C6Y53_12905.
5. N-(5'-Phospho-D-1'-ribulosylformimino)-5-amino-1-(5''-phospho-D-ribosyl)-4-imidazolecarboxamide <=> D-erythro-1-(Imidazol-4-yl)glycerol 3-phosphate. N-(5'-Phospho-D-1'-ribulosylformimino)-5-amino-1-(5''-phospho-D-ribosyl)-4-imidazolecarboxamide + L-Glutamine <=> D-erythro-1-(Imidazol-4-yl)glycerol 3-phosphate + 1-(5'-Phosphoribosyl)-5-amino-4-imidazolecarboxamide + L-Glutamate (R04558, EC 4.3.2.10). Catalysed by imidazole glycerol-phosphate synthase subunit HisF: hisF (C6Y53_06275); imidazole glycerol-phosphate synthase subunit HisH: hisH (C6Y53_06250).
6. D-erythro-1-(Imidazol-4-yl)glycerol 3-phosphate <=> 3-(Imidazol-4-yl)-2-oxopropyl phosphate. D-erythro-1-(Imidazol-4-yl)glycerol 3-phosphate <=> 3-(Imidazol-4-yl)-2-oxopropyl phosphate + H2O (R03457, EC 4.2.1.19). Catalysed by imidazoleglycerol-phosphate dehydratase: hisB (C6Y53_06245).
7. 3-(Imidazol-4-yl)-2-oxopropyl phosphate <=> L-Histidinol phosphate. L-Histidinol phosphate + 2-Oxoglutarate <=> 3-(Imidazol-4-yl)-2-oxopropyl phosphate + L-Glutamate (R03243, EC 2.6.1.9). Catalysed by histidinol-phosphate aminotransferase: C6Y53_02410, C6Y53_03740.
8. L-Histidinol phosphate <=> L-Histidinol. Reaction R03013. No gene is listed for this step.
9. L-Histidinol <=> L-Histidinal. L-Histidinol + NAD+ <=> L-Histidinal + NADH + H+ (R03012, EC 1.1.1.23). Catalysed by histidinol dehydrogenase: hisD (C6Y53_14500).
10. L-Histidinal <=> L-Histidine. L-Histidinal + H2O + NAD+ <=> L-Histidine + NADH + H+ (R01163, EC 1.1.1.23). Catalysed by histidinol dehydrogenase: hisD.

## Reaction sequence 9 (genes listed for only part of it)
1. L-Glutamate <=> L-Glutamyl-tRNA(Glu). tRNA(Glu) + L-Glutamate + ATP <=> L-Glutamyl-tRNA(Glu) + Diphosphate + AMP (R05578, EC 6.1.1.17). Catalysed by glutamyl-tRNA synthetase: C6Y53_07835, C6Y53_17080.
2. L-Glutamyl-tRNA(Glu) <=> (S)-4-Amino-5-oxopentanoate. Reaction R04109. No gene is listed for this step.
3. (S)-4-Amino-5-oxopentanoate <=> 5-Aminolevulinate. 5-Aminolevulinate <=> (S)-4-Amino-5-oxopentanoate (R02272, EC 5.4.3.8). Catalysed by glutamate-1-semialdehyde 2,1-aminomutase: C6Y53_11200, C6Y53_11610.
4. 5-Aminolevulinate <=> Porphobilinogen. 2 5-Aminolevulinate <=> Porphobilinogen + 2 H2O (R00036, EC 4.2.1.24). Catalysed by porphobilinogen synthase: hemB (C6Y53_17815).
5. Porphobilinogen <=> Hydroxymethylbilane. 4 Porphobilinogen + H2O <=> Hydroxymethylbilane + 4 Ammonia (R00084, EC 2.5.1.61). Catalysed by hydroxymethylbilane synthase: hemC (C6Y53_09955).
6. Hydroxymethylbilane <=> Uroporphyrinogen III. Hydroxymethylbilane <=> Uroporphyrinogen III + H2O (R03165, EC 4.2.1.75). Catalysed by uroporphyrinogen-III synthase: C6Y53_05365.
7. Uroporphyrinogen III <=> Coproporphyrinogen III. Uroporphyrinogen III <=> Coproporphyrinogen III + 4 CO2 (R03197, EC 4.1.1.37). Catalysed by uroporphyrinogen decarboxylase: C6Y53_09950.
8. Coproporphyrinogen III <=> Protoporphyrinogen IX. Coproporphyrinogen III + Oxygen <=> Protoporphyrinogen IX + 2 CO2 + 2 H2O (R03220, EC 1.3.3.3). Catalysed by coproporphyrinogen III oxidase: hemF (C6Y53_09990). Alternatively: Coproporphyrinogen III + 2 S-Adenosyl-L-methionine <=> Protoporphyrinogen IX + 2 CO2 + 2 L-Methionine + 2 5'-Deoxyadenosine (R06895, EC 1.3.98.3). Catalysed by oxygen-independent coproporphyrinogen III oxidase: hemN (C6Y53_09460).
9. Protoporphyrinogen IX => Protoporphyrin. Protoporphyrinogen IX + 3 Acceptor <=> Protoporphyrin + 3 Reduced acceptor (R12605, EC 1.3.99.-). Catalysed by protoporphyrinogen IX oxidase: C6Y53_09110.
10. Protoporphyrin <=> Heme. Protoporphyrin + Fe2+ <=> Heme + 2 H+ (R00310, EC 4.98.1.1). Catalysed by protoporphyrin/coproporphyrin ferrochelatase: C6Y53_09260.

## Reaction sequence 10 (genes listed for only part of it)
1. GTP <=> 2,5-Diamino-6-(5-phospho-D-ribosylamino)pyrimidin-4(3H)-one. GTP + 4 H2O <=> Formate + 2,5-Diamino-6-(5-phospho-D-ribosylamino)pyrimidin-4(3H)-one + 2 Orthophosphate (R00425, EC 3.5.4.25). Catalysed by GTP cyclohydrolase II: ribA (C6Y53_11835); 3,4-dihydroxy 2-butanone 4-phosphate synthase / GTP cyclohydrolase II: ribB (C6Y53_16380).
2. 2,5-Diamino-6-(5-phospho-D-ribosylamino)pyrimidin-4(3H)-one <=> 5-Amino-6-(5'-phosphoribosylamino)uracil. 2,5-Diamino-6-(5-phospho-D-ribosylamino)pyrimidin-4(3H)-one + H2O <=> 5-Amino-6-(5'-phosphoribosylamino)uracil + Ammonia (R03459, EC 3.5.4.26). Catalysed by diaminohydroxyphosphoribosylaminopyrimidine deaminase / 5-amino-6-(5-phosphoribosylamino)uracil reductase: ribD (C6Y53_18830).
3. 5-Amino-6-(5'-phosphoribosylamino)uracil <=> 5-Amino-6-(5'-phospho-D-ribitylamino)uracil. 5-Amino-6-(5'-phospho-D-ribitylamino)uracil + NADP+ <=> 5-Amino-6-(5'-phosphoribosylamino)uracil + NADPH + H+ (R03458, EC 1.1.1.193). Catalysed by diaminohydroxyphosphoribosylaminopyrimidine deaminase / 5-amino-6-(5-phosphoribosylamino)uracil reductase: ribD.
4. 5-Amino-6-(5'-phospho-D-ribitylamino)uracil <=> 5-Amino-6-(1-D-ribitylamino)uracil. Reaction R07280. No gene is listed for this step.
5. New starting compound: D-Ribulose 5-phosphate <=> L-3,4-Dihydroxybutan-2-one 4-phosphate. D-Ribulose 5-phosphate <=> L-3,4-Dihydroxybutan-2-one 4-phosphate + Formate (R07281, EC 4.1.99.12). Catalysed by 3,4-dihydroxy 2-butanone 4-phosphate synthase / GTP cyclohydrolase II: ribB.
6. 5-Amino-6-(1-D-ribitylamino)uracil + L-3,4-Dihydroxybutan-2-one 4-phosphate <=> 6,7-Dimethyl-8-(D-ribityl)lumazine. 5-Amino-6-(1-D-ribitylamino)uracil + L-3,4-Dihydroxybutan-2-one 4-phosphate <=> 6,7-Dimethyl-8-(D-ribityl)lumazine + 2 H2O + Orthophosphate (R04457, EC 2.5.1.78). Catalysed by 6,7-dimethyl-8-ribityllumazine synthase: C6Y53_16385.
7. 6,7-Dimethyl-8-(D-ribityl)lumazine <=> Riboflavin. 2 6,7-Dimethyl-8-(D-ribityl)lumazine <=> Riboflavin + 5-Amino-6-(1-D-ribitylamino)uracil (R00066, EC 2.5.1.9). Catalysed by riboflavin synthase: C6Y53_16375.
8. Riboflavin <=> FMN. ATP + Riboflavin <=> ADP + FMN (R00549, EC 2.7.1.26). Catalysed by riboflavin kinase / FMN adenylyltransferase: C6Y53_03605, C6Y53_07025.
9. FMN <=> FAD. ATP + FMN <=> Diphosphate + FAD (R00161, EC 2.7.7.2). Catalysed by riboflavin kinase / FMN adenylyltransferase: C6Y53_03605, C6Y53_07025.

## Reaction sequence 11 (genes listed for only part of it)
1. L-Aspartate <=> 4-Phospho-L-aspartate. ATP + L-Aspartate <=> ADP + 4-Phospho-L-aspartate (R00480, EC 2.7.2.4). Catalysed by aspartate kinase: C6Y53_02915.
2. 4-Phospho-L-aspartate <=> L-Aspartate 4-semialdehyde. L-Aspartate 4-semialdehyde + Orthophosphate + NADP+ <=> 4-Phospho-L-aspartate + NADPH + H+ (R02291, EC 1.2.1.11). Catalysed by aspartate-semialdehyde dehydrogenase: C6Y53_05630.
3. L-Aspartate 4-semialdehyde <=> (2S,4S)-4-Hydroxy-2,3,4,5-tetrahydrodipicolinate. L-Aspartate 4-semialdehyde + Pyruvate <=> (2S,4S)-4-Hydroxy-2,3,4,5-tetrahydrodipicolinate + H2O (R10147, EC 4.3.3.7). Catalysed by 4-hydroxy-tetrahydrodipicolinate synthase: C6Y53_00435, C6Y53_13770, C6Y53_15120, C6Y53_19820.
4. (2S,4S)-4-Hydroxy-2,3,4,5-tetrahydrodipicolinate <=> 2,3,4,5-Tetrahydrodipicolinate. 2,3,4,5-Tetrahydrodipicolinate + NAD+ + H2O <=> (2S,4S)-4-Hydroxy-2,3,4,5-tetrahydrodipicolinate + NADH + H+ (R04198, EC 1.17.1.8). Catalysed by 4-hydroxy-tetrahydrodipicolinate reductase: C6Y53_08685. Alternatively: 2,3,4,5-Tetrahydrodipicolinate + NADP+ + H2O <=> (2S,4S)-4-Hydroxy-2,3,4,5-tetrahydrodipicolinate + NADPH + H+ (R04199, EC 1.17.1.8). Catalysed by 4-hydroxy-tetrahydrodipicolinate reductase: C6Y53_08685.
5. 2,3,4,5-Tetrahydrodipicolinate <=> LL-2,6-Diaminoheptanedioate. Reaction R07613. No gene is listed for this step.
6. LL-2,6-Diaminoheptanedioate <=> meso-2,6-Diaminoheptanedioate (R02735, EC 5.1.1.7). Catalysed by diaminopimelate epimerase: C6Y53_10025.
7. meso-2,6-Diaminoheptanedioate <=> L-Lysine. meso-2,6-Diaminoheptanedioate <=> L-Lysine + CO2 (R00451, EC 4.1.1.20). Catalysed by diaminopimelate decarboxylase: lysA (C6Y53_08025).

## Reaction sequence 12 (genes listed for only part of it)
1. Chorismate <=> 4-Hydroxybenzoate. Reaction R01302. No gene is listed for this step.
2. 4-Hydroxybenzoate + all-trans-Polyprenyl diphosphate <=> 4-Hydroxy-3-polyprenylbenzoate. all-trans-Polyprenyl diphosphate + 4-Hydroxybenzoate <=> 4-Hydroxy-3-polyprenylbenzoate + Diphosphate (R05000, EC 2.5.1.39). Catalysed by 4-hydroxybenzoate polyprenyltransferase: C6Y53_12050.
3. 4-Hydroxy-3-polyprenylbenzoate <=> 2-Polyprenylphenol. Reaction R04985. No gene is listed for this step.
4. 2-Polyprenylphenol <=> 2-Polyprenyl-6-hydroxyphenol. 2-Polyprenylphenol + Prephenate + Acceptor <=> 2-Polyprenyl-6-hydroxyphenol + Phenylpyruvate + CO2 + Reduced acceptor (R13439, EC 1.97.1.15). Catalysed by 2-(all-trans-polyprenyl)phenol 6-hydroxylase (prephenate) UbiU: C6Y53_05825; 2-(all-trans-polyprenyl)phenol 6-hydroxylase (prephenate) UbiV: C6Y53_05820.
5. 2-Polyprenyl-6-hydroxyphenol <=> 2-Polyprenyl-6-methoxyphenol. 2-Polyprenyl-6-hydroxyphenol + S-Adenosyl-L-methionine <=> 2-Polyprenyl-6-methoxyphenol + S-Adenosyl-L-homocysteine (R08769, EC 2.1.1.222). Catalysed by 2-polyprenyl-6-hydroxyphenyl methylase / 3-demethylubiquinone-9 3-methyltransferase: ubiG (C6Y53_09290).
6. 2-Polyprenyl-6-methoxyphenol <=> 2-Methoxy-6-all-trans-polyprenyl-1,4-benzoquinol. 2-Polyprenyl-6-methoxyphenol + Prephenate + Acceptor <=> 2-Methoxy-6-all-trans-polyprenyl-1,4-benzoquinol + Phenylpyruvate + CO2 + Reduced acceptor (R13440, EC 1.97.1.15). Catalysed by 2-(all-trans-polyprenyl)phenol 6-hydroxylase (prephenate) UbiU: C6Y53_05825; 2-(all-trans-polyprenyl)phenol 6-hydroxylase (prephenate) UbiV: C6Y53_05820.
7. 2-Methoxy-6-all-trans-polyprenyl-1,4-benzoquinol <=> 5-Methoxy-2-methyl-3-(all-trans-polyprenyl)benzene-1,4-diol. S-Adenosyl-L-methionine + 2-Methoxy-6-all-trans-polyprenyl-1,4-benzoquinol <=> S-Adenosyl-L-homocysteine + 5-Methoxy-2-methyl-3-(all-trans-polyprenyl)benzene-1,4-diol (R09737, EC 2.1.1.201). Catalysed by demethylmenaquinone methyltransferase / 2-methoxy-6-polyprenyl-1,4-benzoquinol methylase: ubiE (C6Y53_08380).
8. 5-Methoxy-2-methyl-3-(all-trans-polyprenyl)benzene-1,4-diol <=> 3-Demethylubiquinol. 5-Methoxy-2-methyl-3-(all-trans-polyprenyl)benzene-1,4-diol + Prephenate + Acceptor <=> 3-Demethylubiquinol + Phenylpyruvate + CO2 + Reduced acceptor (R13441, EC 1.97.1.15). Catalysed by 2-(all-trans-polyprenyl)phenol 6-hydroxylase (prephenate) UbiU: C6Y53_05825; 2-(all-trans-polyprenyl)phenol 6-hydroxylase (prephenate) UbiV: C6Y53_05820.
9. 3-Demethylubiquinol <=> Ubiquinol. S-Adenosyl-L-methionine + 3-Demethylubiquinol <=> S-Adenosyl-L-homocysteine + Ubiquinol (R12657, EC 2.1.1.64). Catalysed by 2-polyprenyl-6-hydroxyphenyl methylase / 3-demethylubiquinone-9 3-methyltransferase: ubiG.

## Reaction sequence 13 (genes listed for only part of it)
1. Acetyl-CoA + Oxaloacetate <=> Citrate. Citrate + CoA <=> Acetyl-CoA + H2O + Oxaloacetate (R00351, EC 2.3.3.1, 2.3.3.5). Catalysed by citrate synthase: gltA (C6Y53_17075); 2-methylcitrate synthase: C6Y53_15140.
2. Citrate <=> cis-Aconitate. Citrate <=> cis-Aconitate + H2O (R01325, EC 4.2.1.3). Catalysed by aconitate hydratase A / 2-methylisocitrate dehydratase: acnA (C6Y53_16970).
3. cis-Aconitate <=> Isocitrate. Isocitrate <=> cis-Aconitate + H2O (R01900, EC 4.2.1.3). Catalysed by aconitate hydratase A / 2-methylisocitrate dehydratase: acnA.
4. Isocitrate <=> Glyoxylate. Reaction R00479. No gene is listed for this step.
5. Acetyl-CoA + Glyoxylate <=> (S)-Malate. (S)-Malate + CoA <=> Acetyl-CoA + H2O + Glyoxylate (R00472, EC 2.3.3.9). Catalysed by malate synthase: C6Y53_13830.
6. (S)-Malate <=> Oxaloacetate. (S)-Malate + NAD+ <=> Oxaloacetate + NADH + H+ (R00342, EC 1.1.1.37). Catalysed by malate dehydrogenase: mdh (C6Y53_10225).

## Reaction sequence 14 (genes listed for only part of it)
1. L-Aspartate <=> 4-Phospho-L-aspartate. Reaction R00480 (C6Y53_02915), as in step 1 of reaction sequence 11.
2. 4-Phospho-L-aspartate <=> L-Aspartate 4-semialdehyde. Reaction R02291 (C6Y53_05630), as in step 2 of reaction sequence 11.
3. L-Aspartate 4-semialdehyde <=> L-Homoserine. L-Homoserine + NAD+ <=> L-Aspartate 4-semialdehyde + NADH + H+ (R01773, EC 1.1.1.3). Catalysed by homoserine dehydrogenase: C6Y53_00075. Alternatively: L-Homoserine + NADP+ <=> L-Aspartate 4-semialdehyde + NADPH + H+ (R01775, EC 1.1.1.3). Catalysed by homoserine dehydrogenase: C6Y53_00075.
4. L-Homoserine <=> O-Phospho-L-homoserine. Reaction R01771. No gene is listed for this step.
5. O-Phospho-L-homoserine <=> L-Threonine. O-Phospho-L-homoserine + H2O <=> L-Threonine + Orthophosphate (R01466, EC 4.2.3.1). Catalysed by threonine synthase: C6Y53_03010.

## Reaction sequence 15 (genes listed for only part of it)
1. Ammonia <=> L-Glutamine. ATP + L-Glutamate + Ammonia <=> ADP + Orthophosphate + L-Glutamine (R00253, EC 6.3.1.2). Catalysed by glutamine synthetase: glnA (C6Y53_05905), C6Y53_15310, C6Y53_18340, C6Y53_18350.
2. L-Glutamine <=> Carbamoyl phosphate. 2 ATP + L-Glutamine + HCO3- + H2O <=> 2 ADP + Orthophosphate + L-Glutamate + Carbamoyl phosphate (R00575, EC 6.3.5.5). Catalysed by carbamoyl-phosphate synthase large subunit: carB (C6Y53_02515); carbamoyl-phosphate synthase small subunit: carA (C6Y53_15765).
3. Carbamoyl phosphate <=> L-Citrulline. Carbamoyl phosphate + L-Ornithine <=> Orthophosphate + L-Citrulline (R01398, EC 2.1.3.3). Catalysed by ornithine carbamoyltransferase: argF (C6Y53_14220).
4. L-Citrulline <=> N-(L-Arginino)succinate. ATP + L-Citrulline + L-Aspartate <=> AMP + Diphosphate + N-(L-Arginino)succinate (R01954, EC 6.3.4.5). Catalysed by argininosuccinate synthase: C6Y53_09185.
5. N-(L-Arginino)succinate <=> L-Arginine. N-(L-Arginino)succinate <=> Fumarate + L-Arginine (R01086, EC 4.3.2.1). Catalysed by argininosuccinate lyase: argH (C6Y53_08040).
6. L-Arginine <=> CO2 + Ammonia. Reaction R13308. No gene is listed for this step.

## Reaction sequence 16
1. Chorismate <=> Prephenate (R01715, EC 5.4.99.5). Catalysed by chorismate mutase: C6Y53_03460.
2. Prephenate <=> Phenylpyruvate. Prephenate <=> Phenylpyruvate + H2O + CO2 (R01373, EC 4.2.1.51). Catalysed by prephenate dehydratase: C6Y53_08510.
3. Phenylpyruvate <=> L-Phenylalanine. L-Phenylalanine + 2-Oxoglutarate <=> Phenylpyruvate + L-Glutamate (R00694, EC 2.6.1.1, 2.6.1.9). Catalysed by aspartate aminotransferase: C6Y53_01660, C6Y53_06760; aspartate aminotransferase: C6Y53_14895; histidinol-phosphate aminotransferase: C6Y53_02410, C6Y53_03740.

## Further reactions
  3-Oxo-OPC8-CoA <=> OPC6-CoA. OPC6-CoA + Acetyl-CoA <=> CoA + 3-Oxo-OPC8-CoA (R07891, EC 2.3.1.16). Catalysed by acetyl-CoA acyltransferase: C6Y53_18430.
  3-Oxo-OPC6-CoA <=> OPC4-CoA. OPC4-CoA + Acetyl-CoA <=> CoA + 3-Oxo-OPC6-CoA (R07895, EC 2.3.1.16). Catalysed by acetyl-CoA acyltransferase: C6Y53_18430.
  3-Oxo-OPC4-CoA <=> (+)-7-Isojasmonic acid CoA. (+)-7-Isojasmonic acid CoA + Acetyl-CoA <=> CoA + 3-Oxo-OPC4-CoA (R07899, EC 2.3.1.16). Catalysed by acetyl-CoA acyltransferase: C6Y53_18430.
  Geranylgeranyl diphosphate <=> Prephytoene diphosphate. 2 Geranylgeranyl diphosphate <=> Diphosphate + Prephytoene diphosphate (R02065, EC 2.5.1.32). Catalysed by 15-cis-phytoene synthase: C6Y53_04710.
  Prephytoene diphosphate <=> 15-cis-Phytoene. Prephytoene diphosphate <=> Diphosphate + 15-cis-Phytoene (R04218, EC 2.5.1.32). Catalysed by 15-cis-phytoene synthase: C6Y53_04710.
  Acetyl-CoA <=> Acetoacetyl-CoA. 2 Acetyl-CoA <=> CoA + Acetoacetyl-CoA (R00238, EC 2.3.1.16, 2.3.1.9). Catalysed by acetyl-CoA C-acetyltransferase: C6Y53_07665, C6Y53_08300, C6Y53_08715, C6Y53_09880, C6Y53_17580, C6Y53_18430.
  5-Methylphenazine-1-carboxylate <=> Pyocyanine. 5-Methylphenazine-1-carboxylate + NADH + Oxygen <=> Pyocyanine + NAD+ + CO2 + H2O (R11346, EC 1.14.13.218). Catalysed by 5-methylphenazine-1-carboxylate 1-monooxygenase: C6Y53_14570.
  Chorismate <=> Isochorismate (R01717, EC 5.4.4.2). Catalysed by isochorismate synthase: C6Y53_16010.
  2-Phosphoglycolate <=> Glycolate. 2-Phosphoglycolate + H2O <=> Glycolate + Orthophosphate (R01334, EC 3.1.3.18). Catalysed by phosphoglycolate phosphatase: C6Y53_04400, C6Y53_05535, C6Y53_10500.
  Glycolate + Oxygen <=> Glyoxylate + Hydrogen peroxide (R00475, EC 1.1.3.15). Catalysed by glycolate dehydrogenase FAD-linked subunit: C6Y53_09015; glycolate dehydrogenase FAD-binding subunit: C6Y53_09010; glycolate dehydrogenase iron-sulfur subunit: glcF (C6Y53_09005).
  Glyoxylate + L-Glutamate <=> 2-Oxoglutarate + Glycine. Glycine + 2-Oxoglutarate <=> Glyoxylate + L-Glutamate (R00372, EC 2.6.1.44). Catalysed by alanine-glyoxylate transaminase / serine-glyoxylate transaminase / serine-pyruvate transaminase: C6Y53_02415.
  Glycine <=> L-Serine. 5,10-Methylenetetrahydrofolate + Glycine + H2O <=> Tetrahydrofolate + L-Serine (R00945, EC 2.1.2.1). Catalysed by glycine hydroxymethyltransferase: C6Y53_12375, C6Y53_14300.
  L-Serine + Glyoxylate <=> Hydroxypyruvate + Glycine (R00588, EC 2.6.1.45). Catalysed by alanine-glyoxylate transaminase / serine-glyoxylate transaminase / serine-pyruvate transaminase: C6Y53_02415.
  Hydroxypyruvate <=> D-Glycerate. D-Glycerate + NAD+ <=> Hydroxypyruvate + NADH + H+ (R01388, EC 1.1.1.26, 1.1.1.81). Catalysed by glyoxylate reductase: C6Y53_12640, C6Y53_15705; glyoxylate/hydroxypyruvate reductase: C6Y53_07890.
  Hydroxypyruvate <=> D-Glycerate. D-Glycerate + NADP+ <=> Hydroxypyruvate + NADPH + H+ (R01392, EC 1.1.1.79, 1.1.1.81). Catalysed by glyoxylate/hydroxypyruvate reductase: C6Y53_07890.
  Glycine <=> Ammonia. Glycine + Tetrahydrofolate + NAD+ <=> 5,10-Methylenetetrahydrofolate + Ammonia + CO2 + NADH + H+ (R01221, EC 1.4.1.27). Catalysed by glycine cleavage system P protein (glycine dehydrogenase): gcvP (C6Y53_15555); dihydrolipoyl dehydrogenase: lpdA (C6Y53_06645), lpdA (C6Y53_13985), lpdA (C6Y53_17670); glycine cleavage system T protein (aminomethyltransferase): gcvT (C6Y53_15545); glycine cleavage system H protein: gcvH (C6Y53_15550).
  Demethylmenaquinol <=> Menaquinol. Demethylmenaquinol + S-Adenosyl-L-methionine <=> Menaquinol + S-Adenosyl-L-homocysteine (R09736, EC 2.1.1.163). Catalysed by demethylmenaquinone methyltransferase / 2-methoxy-6-polyprenyl-1,4-benzoquinol methylase: ubiE.
  2-Polyprenyl-6-methoxyphenol <=> 2-Methoxy-6-all-trans-polyprenyl-1,4-benzoquinol. 2-Polyprenyl-6-methoxyphenol + Oxygen <=> 2-Methoxy-6-all-trans-polyprenyl-1,4-benzoquinol + H2O (R12658, EC 1.14.13.-). Catalysed by 2-octaprenyl-6-methoxyphenol hydroxylase: C6Y53_05270, C6Y53_15745.
  D-Mannose 6-phosphate <=> D-Mannose 1-phosphate (R01818, EC 5.4.2.8). Catalysed by phosphomannomutase / phosphoglucomutase: C6Y53_14165.
  L-Galactose <=> L-Galactono-1,4-lactone. L-Galactose + NAD+ <=> L-Galactono-1,4-lactone + NADH + H+ (R07675, EC 1.1.1.122). Catalysed by D-threo-aldose 1-dehydrogenase: C6Y53_07985.
  Glycine <=> 5-Aminolevulinate. Succinyl-CoA + Glycine <=> 5-Aminolevulinate + CoA + CO2 (R00830, EC 2.3.1.37). Catalysed by 5-aminolevulinate synthase: hemA (C6Y53_16150).
  Uroporphyrinogen III <=> Precorrin 2. 2 S-Adenosyl-L-methionine + Uroporphyrinogen III <=> 2 S-Adenosyl-L-homocysteine + Precorrin 2 (R03194, EC 2.1.1.107). Catalysed by uroporphyrin-III C-methyltransferase: cobA (C6Y53_04285), cobA (C6Y53_13625).
  Anthranilate <=> Anthraniloyl-CoA. ATP + Anthranilate + CoA <=> AMP + Diphosphate + Anthraniloyl-CoA (R00982, EC 6.2.1.32). Catalysed by 2-aminobenzoate-CoA ligase: C6Y53_04990.
  Anthraniloyl-CoA <=> 2-Methylquinolin-4-ol. Anthraniloyl-CoA + 2 Malonyl-CoA <=> 2-Methylquinolin-4-ol + 3 CO2 + 3 CoA (R12049, EC 2.3.1.-). Catalysed by acyl carrier protein: C6Y53_01165, C6Y53_12895.
  Indoleglycerol phosphate <=> Indole. Indoleglycerol phosphate <=> Indole + D-Glyceraldehyde 3-phosphate (R02340, EC 4.2.1.20). Catalysed by tryptophan synthase alpha chain: C6Y53_15440; tryptophan synthase beta chain: trpB.
  L-Methionine <=> S-Adenosyl-L-methionine. Orthophosphate + Diphosphate + S-Adenosyl-L-methionine <=> ATP + L-Methionine + H2O (R00177, EC 2.5.1.6). Catalysed by S-adenosylmethionine synthetase: C6Y53_10855.
  L-Tryptophan <=> Tryptamine. L-Tryptophan <=> Tryptamine + CO2 (R00685, EC 4.1.1.105, 4.1.1.28). Catalysed by aromatic-L-amino-acid/L-tryptophan decarboxylase: C6Y53_05615, C6Y53_07310.
  2-Dehydropantoate <=> (R)-Pantoate. (R)-Pantoate + NADP+ <=> 2-Dehydropantoate + NADPH + H+ (R02472, EC 1.1.1.169). Catalysed by 2-dehydropantoate 2-reductase: C6Y53_12090.
  L-Arogenate <=> L-Tyrosine. L-Arogenate + NAD+ <=> L-Tyrosine + CO2 + NADH + H+ (R00732, EC 1.3.1.43). Catalysed by cyclohexadieny/prephenate dehydrogenase: C6Y53_03735.
  Siroheme <=> 12,18-Didecarboxysiroheme. Siroheme <=> 12,18-Didecarboxysiroheme + 2 CO2 (R12000, EC 4.1.1.111). Catalysed by siroheme decarboxylase: C6Y53_13600, C6Y53_13605, C6Y53_13610.
  L-Arogenate <=> L-Phenylalanine. L-Arogenate <=> L-Phenylalanine + H2O + CO2 (R00691, EC 4.2.1.51). Catalysed by prephenate dehydratase: C6Y53_08510.
  L-Glutamate + L-Cysteine => gamma-L-Glutamyl-L-cysteine. ATP + L-Glutamate + L-Cysteine <=> ADP + Orthophosphate + gamma-L-Glutamyl-L-cysteine (R00894, EC 6.3.2.2). Catalysed by glutamate---cysteine ligase: C6Y53_12065.
  trans,trans-Farnesyl diphosphate <=> di-trans,poly-cis-Undecaprenyl diphosphate. trans,trans-Farnesyl diphosphate + 8 Isopentenyl diphosphate <=> di-trans,poly-cis-Undecaprenyl diphosphate + 8 Diphosphate (R06447, EC 2.5.1.31). Catalysed by undecaprenyl diphosphate synthase: uppS (C6Y53_16620).
  trans,trans-Farnesyl diphosphate <=> all-trans-Octaprenyl diphosphate. trans,trans-Farnesyl diphosphate + 5 Isopentenyl diphosphate <=> all-trans-Octaprenyl diphosphate + 5 Diphosphate (R09248, EC 2.5.1.90). Catalysed by octaprenyl-diphosphate synthase: C6Y53_08330.
  Acyl-carrier protein + Malonyl-CoA <=> Malonyl-[acyl-carrier protein]. Malonyl-CoA + Acyl-carrier protein <=> CoA + Malonyl-[acyl-carrier protein] (R01626, EC 2.3.1.39). Catalysed by [acyl-carrier-protein] S-malonyltransferase: fabD (C6Y53_12885).
  Acetyl-CoA <=> Malonyl-CoA. ATP + Acetyl-CoA + HCO3- <=> ADP + Orthophosphate + Malonyl-CoA (R00742, EC 6.4.1.2). Catalysed by acetyl-CoA carboxylase, biotin carboxylase subunit: accC (C6Y53_00365); acetyl-CoA carboxylase carboxyl transferase subunit alpha: C6Y53_00440; acetyl-CoA carboxylase carboxyl transferase subunit beta: C6Y53_05750; acetyl-CoA carboxylase biotin carboxyl carrier protein: accB (C6Y53_00360).
  Acetaldehyde <=> Acetate. Acetaldehyde + NAD+ + H2O <=> Acetate + NADH + H+ (R00710, EC 1.2.1.3). Catalysed by aldehyde dehydrogenase (NAD+): C6Y53_08635, C6Y53_08765, C6Y53_13425.

Name of this pathway: Biosynthesis of secondary metabolites - Pukyongiella litopenaei
KEGG pathway thas01110
Class: Pathway map
